459472.19 (emmamglass/ProbioticsAndWomensHealth): Monoterpenoid biosynthesis
Organism: Planococcus glaciei
3 reactions and 1 gene.
The model file names no subsystems; reactions are grouped by the subsystem or pathway that their identifiers have in BiGG, VMH, KEGG or MetaCyc, so a group may be only a fragment of its pathway.

1. (-)-Limonene,NADPH:oxygen oxidoreductase (6-hydroxylating) (rxn01786_c), EC 1.14.13.48
   NADPH + O2 + H+ + Limonene -> (-)-trans-Carveol + H2O + NADP  (cytosol)
   Genes: ag:AAC25032

2. Carveol Dehydrogenase (rxn19263_c), EC 1.1.1.243
   NADP + (-)-trans-Carveol <-> Carvol + NADPH + H+  (cytosol)
   Genes: ag:AAC25032

3. (-)-Limonene,NADPH:oxygen oxidoreductase (7-hydroxylating) (rxn01788_c), EC 1.14.13.49
   NADPH + O2 + H+ + Limonene -> Perillyl alcohol + H2O + NADP  (cytosol)
   Genes: ag:AAC25032